# Carbon metabolism - Terriglobus roseus
KEGG pathway trs01200
Organism: Terriglobus roseus (Prokaryotes > Bacteria > Acidobacteriota > Terriglobus)
Derived from the reference map by orthology, which does not show that the pathway is active here.
Class: Pathway map

[Pentose phosphate pathway (Pentose phosphate cycle) (module M00004, complete in this genome)]
Step 1: beta-D-Glucose 6-phosphate => D-Glucono-1,5-lactone 6-phosphate. beta-D-Glucose 6-phosphate + NADP+ <=> D-Glucono-1,5-lactone 6-phosphate + NADPH + H+ (R02736, EC 1.1.1.363, 1.1.1.49). Catalysed by glucose-6-phosphate 1-dehydrogenase: Terro_0998, Terro_1020. Alternatively: beta-D-Glucose 6-phosphate + NAD+ <=> D-Glucono-1,5-lactone 6-phosphate + NADH + H+ (R10907, EC 1.1.1.363). Catalysed by glucose-6-phosphate 1-dehydrogenase: Terro_0998, Terro_1020.
Step 2: D-Glucono-1,5-lactone 6-phosphate => 6-Phospho-D-gluconate. D-Glucono-1,5-lactone 6-phosphate + H2O <=> 6-Phospho-D-gluconate (R02035, EC 3.1.1.31). Catalysed by 6-phosphogluconolactonase: Terro_0999; 6-phosphogluconolactonase: Terro_0243, Terro_0244, Terro_0246, Terro_2007, Terro_2373.
Step 3: 6-Phospho-D-gluconate => D-Ribulose 5-phosphate. 6-Phospho-D-gluconate + NADP+ <=> D-Ribulose 5-phosphate + CO2 + NADPH + H+ (R01528, EC 1.1.1.44). Catalysed by 6-phosphogluconate dehydrogenase: Terro_0997, Terro_4087. Alternatively: 6-Phospho-D-gluconate + NAD+ <=> D-Ribulose 5-phosphate + CO2 + NADH + H+ (R10221, EC 1.1.1.343). Catalysed by 6-phosphogluconate dehydrogenase: Terro_0997, Terro_4087.
Step 4: D-Ribulose 5-phosphate <=> D-Xylulose 5-phosphate (R01529, EC 5.1.3.1). Catalysed by ribulose-phosphate 3-epimerase: Terro_3268.
Step 5: From the product of step 3: D-Ribulose 5-phosphate <=> D-Ribose 5-phosphate. D-Ribose 5-phosphate <=> D-Ribulose 5-phosphate (R01056, EC 5.3.1.6). Catalysed by ribose 5-phosphate isomerase A: Terro_0034.
Step 6: D-Ribose 5-phosphate + D-Xylulose 5-phosphate <=> Sedoheptulose 7-phosphate + D-Glyceraldehyde 3-phosphate. Sedoheptulose 7-phosphate + D-Glyceraldehyde 3-phosphate <=> D-Ribose 5-phosphate + D-Xylulose 5-phosphate (R01641, EC 2.2.1.1). Catalysed by transketolase: Terro_0995.
Step 7: Sedoheptulose 7-phosphate + D-Glyceraldehyde 3-phosphate <=> D-Erythrose 4-phosphate + D-Fructose 6-phosphate (R08575, EC 2.2.1.2). Catalysed by transaldolase: Terro_4182.
Step 8: D-Erythrose 4-phosphate + D-Xylulose 5-phosphate <=> D-Fructose 6-phosphate + D-Glyceraldehyde 3-phosphate. D-Fructose 6-phosphate + D-Glyceraldehyde 3-phosphate <=> D-Erythrose 4-phosphate + D-Xylulose 5-phosphate (R01067, EC 2.2.1.1). Catalysed by transketolase: Terro_0995.
Step 9: D-Fructose 6-phosphate <=> alpha-D-Glucose 6-phosphate. alpha-D-Glucose 6-phosphate <=> D-Fructose 6-phosphate (R13199, EC 5.3.1.9). Catalysed by glucose-6-phosphate isomerase: Terro_1592.
Step 10: alpha-D-Glucose 6-phosphate <=> beta-D-Glucose 6-phosphate (R02739, EC 5.3.1.9). Catalysed by glucose-6-phosphate isomerase: Terro_1592.

[Glycolysis, core module involving three-carbon compounds (module M00002, complete in this genome)]
Step 1: Glycerone phosphate <=> D-Glyceraldehyde 3-phosphate. D-Glyceraldehyde 3-phosphate <=> Glycerone phosphate (R01015, EC 5.3.1.1). Catalysed by triosephosphate isomerase (TIM): Terro_1399.
Step 2: D-Glyceraldehyde 3-phosphate <=> 3-Phospho-D-glyceroyl phosphate. D-Glyceraldehyde 3-phosphate + Orthophosphate + NAD+ <=> 3-Phospho-D-glyceroyl phosphate + NADH + H+ (R01061, EC 1.2.1.12). Catalysed by glyceraldehyde 3-phosphate dehydrogenase (phosphorylating): Terro_1407.
Step 3: 3-Phospho-D-glyceroyl phosphate <=> 3-Phospho-D-glycerate. ATP + 3-Phospho-D-glycerate <=> ADP + 3-Phospho-D-glyceroyl phosphate (R01512, EC 2.7.2.3). Catalysed by phosphoglycerate kinase: Terro_1400.
Step 4: 3-Phospho-D-glycerate <=> 2-Phospho-D-glycerate. 2-Phospho-D-glycerate <=> 3-Phospho-D-glycerate (R01518, EC 5.4.2.12). Catalysed by 2,3-bisphosphoglycerate-independent phosphoglycerate mutase: Terro_2487.
Step 5: 2-Phospho-D-glycerate <=> Phosphoenolpyruvate. 2-Phospho-D-glycerate <=> Phosphoenolpyruvate + H2O (R00658, EC 4.2.1.11). Catalysed by enolase 1/2/3: Terro_2124, Terro_2488.
Step 6: Phosphoenolpyruvate => Pyruvate. ATP + Pyruvate <=> ADP + Phosphoenolpyruvate (R00200, EC 2.7.1.40). Catalysed by pyruvate kinase: Terro_3878.

[Glycine cleavage system (module M00621, complete in this genome)]
Step 1: Glycine + Lipoylprotein <=> [Protein]-S8-aminomethyldihydrolipoyllysine + CO2 (R03425, EC 1.4.4.2). Catalysed by glycine cleavage system P protein (glycine dehydrogenase) subunit 1: Terro_3655; glycine cleavage system P protein (glycine dehydrogenase) subunit 2: Terro_3657.
Step 2: [Protein]-S8-aminomethyldihydrolipoyllysine + Tetrahydrofolate <=> Dihydrolipoylprotein + 5,10-Methylenetetrahydrofolate + Ammonia (R04125, EC 2.1.2.10). Catalysed by glycine cleavage system T protein (aminomethyltransferase): Terro_3647.
Step 3: Dihydrolipoylprotein => Lipoylprotein. Dihydrolipoylprotein + NAD+ <=> Lipoylprotein + NADH + H+ (R03815, EC 1.8.1.4). Catalysed by dihydrolipoyl dehydrogenase: Terro_0155.
Step 4: From the substrate of step 2: Glycine + Tetrahydrofolate => Ammonia + 5,10-Methylenetetrahydrofolate. Glycine + Tetrahydrofolate + NAD+ <=> 5,10-Methylenetetrahydrofolate + Ammonia + CO2 + NADH + H+ (R01221, EC 1.4.1.27). Catalysed by glycine cleavage system P protein (glycine dehydrogenase) subunit 1: Terro_3655; glycine cleavage system P protein (glycine dehydrogenase) subunit 2: Terro_3657; dihydrolipoyl dehydrogenase: Terro_0155; glycine cleavage system T protein (aminomethyltransferase): Terro_3647; glycine cleavage system H protein: Terro_3654.

[Citrate cycle, first carbon oxidation, oxaloacetate => 2-oxoglutarate (module M00010, complete in this genome)]
Step 1: Oxaloacetate + Acetyl-CoA <=> Citrate. Citrate + CoA <=> Acetyl-CoA + H2O + Oxaloacetate (R00351, EC 2.3.3.1, 2.3.3.5). Catalysed by citrate synthase: Terro_0975, Terro_3552.
Step 2: Citrate => Isocitrate. Citrate <=> cis-Aconitate + H2O (R01325, EC 4.2.1.3). Catalysed by aconitate hydratase: Terro_4094. Then: Isocitrate <=> cis-Aconitate + H2O (R01900, EC 4.2.1.3). Catalysed by aconitate hydratase: Terro_4094. Alternatively: Citrate <=> Isocitrate (R01324, EC 4.2.1.3). Catalysed by aconitate hydratase: Terro_4094.
Step 3: Isocitrate => 2-Oxoglutarate. Isocitrate + NADP+ <=> Oxalosuccinate + NADPH + H+ (R01899, EC 1.1.1.42). Catalysed by isocitrate dehydrogenase: Terro_0475. Then: Oxalosuccinate <=> 2-Oxoglutarate + CO2 (R00268, EC 1.1.1.42). Catalysed by isocitrate dehydrogenase: Terro_0475. Alternatively: Isocitrate + NADP+ <=> 2-Oxoglutarate + CO2 + NADPH + H+ (R00267, EC 1.1.1.42). Catalysed by isocitrate dehydrogenase: Terro_0475.

[Pentose phosphate pathway, archaea, fructose-6P => ribose-5P (module M00580, complete in this genome)]
Step 1: D-Fructose 6-phosphate <=> D-arabino-Hex-3-ulose 6-phosphate. D-arabino-Hex-3-ulose 6-phosphate <=> D-Fructose 6-phosphate (R05339, EC 5.3.1.27). Catalysed by 6-phospho-3-hexuloisomerase: Terro_1473.
Step 2: D-arabino-Hex-3-ulose 6-phosphate <=> D-Ribulose 5-phosphate. D-Ribulose 5-phosphate + Formaldehyde <=> D-arabino-Hex-3-ulose 6-phosphate (R05338, EC 4.1.2.43). Catalysed by 3-hexulose-6-phosphate synthase: Terro_1472.
Step 3: D-Ribulose 5-phosphate <=> D-Ribose 5-phosphate. Reaction R01056 (Terro_0034), as in step 5 of module M00004.

[Cysteine biosynthesis, serine => cysteine (module M00021, complete in this genome)]
Step 1: L-Serine => O-Acetyl-L-serine. L-Serine + Acetyl-CoA <=> O-Acetyl-L-serine + CoA (R00586, EC 2.3.1.30). Catalysed by serine O-acetyltransferase: Terro_1241.
Step 2: O-Acetyl-L-serine + Hydrogen sulfide => L-Cysteine. O-Acetyl-L-serine + Hydrogen sulfide <=> L-Cysteine + Acetate (R00897, EC 2.5.1.47). Catalysed by cysteine synthase: Terro_2316.

[Glycolysis (Embden-Meyerhof pathway), glucose => pyruvate (module M00001, partly present)]
Step 1: alpha-D-Glucose => alpha-D-Glucose 6-phosphate. ATP + alpha-D-Glucose <=> ADP + alpha-D-Glucose 6-phosphate (R01786, EC 2.7.1.2). Catalysed by glucokinase: Terro_0305, Terro_1000. Alternatively: Polyphosphate + alpha-D-Glucose <=> Polyphosphate + alpha-D-Glucose 6-phosphate (R02189, EC 2.7.1.63). Catalysed by polyphosphate glucokinase: Terro_2957.
Step 2: alpha-D-Glucose 6-phosphate <=> D-Fructose 6-phosphate. Reaction R13199 (Terro_1592), as in step 9 of module M00004.
Step 3: D-Fructose 6-phosphate => D-Fructose 1,6-bisphosphate. Reaction R00756 or R05805. No gene is listed for this step.
Step 4: D-Fructose 1,6-bisphosphate <=> Glycerone phosphate + D-Glyceraldehyde 3-phosphate. Reaction R01068. No gene is listed for this step.
Step 5: Glycerone phosphate <=> D-Glyceraldehyde 3-phosphate. Reaction R01015 (Terro_1399), as in step 1 of module M00002.
Step 6: D-Glyceraldehyde 3-phosphate <=> 3-Phospho-D-glyceroyl phosphate. Reaction R01061 (Terro_1407), as in step 2 of module M00002.
Step 7: 3-Phospho-D-glyceroyl phosphate <=> 3-Phospho-D-glycerate. Reaction R01512 (Terro_1400), as in step 3 of module M00002.
Step 8: 3-Phospho-D-glycerate <=> 2-Phospho-D-glycerate. Reaction R01518 (Terro_2487), as in step 4 of module M00002.
Step 9: 2-Phospho-D-glycerate <=> Phosphoenolpyruvate. Reaction R00658 (Terro_2124, Terro_2488), as in step 5 of module M00002.
Step 10: Phosphoenolpyruvate => Pyruvate. Reaction R00200 (Terro_3878), as in step 6 of module M00002.

[Citrate cycle (TCA cycle, Krebs cycle) (module M00009, partly present)]
Step 1: Acetyl-CoA + Oxaloacetate <=> Citrate. Reaction R00351 (Terro_0975, Terro_3552), as in step 1 of module M00010.
Step 2: Citrate => Isocitrate. Reaction R01325 (Terro_4094), as in step 2 of module M00010. Then: Reaction R01900 (Terro_4094), as in step 2 of module M00010. Alternatively: Reaction R01324 (Terro_4094), as in step 2 of module M00010.
Step 3: Isocitrate => 2-Oxoglutarate. Reaction R01899 (Terro_0475), as in step 3 of module M00010. Then: Reaction R00268 (Terro_0475), as in step 3 of module M00010. Alternatively: Reaction R00267 (Terro_0475), as in step 3 of module M00010.
Step 4: 2-Oxoglutarate + Enzyme N6-(lipoyl)lysine => [Dihydrolipoyllysine-residue succinyltransferase] S-succinyldihydrolipoyllysine. 2-Oxoglutarate + Thiamin diphosphate <=> 3-Carboxy-1-hydroxypropyl-ThPP + CO2 (R00621, EC 1.2.4.2). Catalysed by 2-oxoglutarate dehydrogenase E1 component: Terro_3844. Then: 3-Carboxy-1-hydroxypropyl-ThPP + Enzyme N6-(lipoyl)lysine <=> [Dihydrolipoyllysine-residue succinyltransferase] S-succinyldihydrolipoyllysine + Thiamin diphosphate (R03316, EC 1.2.4.2). Catalysed by 2-oxoglutarate dehydrogenase E1 component: Terro_3844. Alternatively: 2-Oxoglutarate + Enzyme N6-(lipoyl)lysine <=> [Dihydrolipoyllysine-residue succinyltransferase] S-succinyldihydrolipoyllysine + CO2 (R01700, EC 1.2.4.2). Catalysed by 2-oxoglutarate dehydrogenase E1 component: Terro_3844.
Step 5: [Dihydrolipoyllysine-residue succinyltransferase] S-succinyldihydrolipoyllysine => Succinyl-CoA + Enzyme N6-(dihydrolipoyl)lysine. Reaction R02570. No gene is listed for this step.
Step 6: Enzyme N6-(dihydrolipoyl)lysine => Enzyme N6-(lipoyl)lysine. Enzyme N6-(dihydrolipoyl)lysine + NAD+ <=> Enzyme N6-(lipoyl)lysine + NADH + H+ (R07618, EC 1.8.1.4). Catalysed by dihydrolipoyl dehydrogenase: Terro_0155.
Step 7: Succinyl-CoA <=> Succinate. ATP + Succinate + CoA <=> ADP + Orthophosphate + Succinyl-CoA (R00405, EC 6.2.1.5). Catalysed by succinyl-CoA synthetase alpha subunit: Terro_0792; succinyl-CoA synthetase beta subunit: Terro_0793.
Step 8: Succinate <=> Fumarate. Quinone + Succinate <=> Hydroquinone + Fumarate (R02164, EC 1.3.5.1). Catalysed by succinate dehydrogenase flavoprotein subunit: Terro_1073; succinate dehydrogenase iron-sulfur subunit: Terro_1072; succinate dehydrogenase cytochrome b subunit: Terro_1074.
Step 9: Fumarate <=> (S)-Malate. (S)-Malate <=> Fumarate + H2O (R01082, EC 4.2.1.2). Catalysed by fumarate hydratase, class I: Terro_2728.
Step 10: (S)-Malate => Oxaloacetate. (S)-Malate + Quinone <=> Oxaloacetate + Hydroquinone (R00361, EC 1.1.5.4). Catalysed by malate dehydrogenase (quinone): Terro_2280, Terro_2644.

[Semi-phosphorylative Entner-Doudoroff pathway, gluconate => glycerate-3P (module M00308, partly present)]
Step 1: D-Gluconic acid => 2-Dehydro-3-deoxy-D-gluconate. Reaction R01538. No gene is listed for this step.
Step 2: 2-Dehydro-3-deoxy-D-gluconate => 2-Dehydro-3-deoxy-6-phospho-D-gluconate. ATP + 2-Dehydro-3-deoxy-D-gluconate <=> ADP + 2-Dehydro-3-deoxy-6-phospho-D-gluconate (R01541, EC 2.7.1.45). Catalysed by 2-dehydro-3-deoxygluconokinase: Terro_4259.
Step 3: 2-Dehydro-3-deoxy-6-phospho-D-gluconate <=> D-Glyceraldehyde 3-phosphate + Pyruvate (R05605, EC 4.1.2.14). Catalysed by 2-dehydro-3-deoxyphosphogluconate aldolase / (4S)-4-hydroxy-2-oxoglutarate aldolase: Terro_4258.
Step 4: D-Glyceraldehyde 3-phosphate <=> 3-Phospho-D-glyceroyl phosphate. Reaction R01061 (Terro_1407), as in step 2 of module M00002.
Step 5: 3-Phospho-D-glyceroyl phosphate <=> 3-Phospho-D-glycerate. Reaction R01512 (Terro_1400), as in step 3 of module M00002.

[Serine biosynthesis, glycerate-3P => serine (module M00020, partly present)]
Step 1: 3-Phospho-D-glycerate => 3-Phosphonooxypyruvate. 3-Phospho-D-glycerate + NAD+ <=> 3-Phosphonooxypyruvate + NADH + H+ (R01513, EC 1.1.1.95). Catalysed by D-3-phosphoglycerate dehydrogenase / 2-oxoglutarate reductase: Terro_3943.
Step 2: 3-Phosphonooxypyruvate => O-Phospho-L-serine. O-Phospho-L-serine + 2-Oxoglutarate <=> 3-Phosphonooxypyruvate + L-Glutamate (R04173, EC 2.6.1.52). Catalysed by phosphoserine aminotransferase: Terro_0386.
Step 3: O-Phospho-L-serine => L-Serine. Reaction R00582. No gene is listed for this step.

[Further reactions]
* Acetyl-CoA => Malonyl-CoA. ATP + Acetyl-CoA + HCO3- <=> ADP + Orthophosphate + Malonyl-CoA (R00742, EC 6.4.1.2). Catalysed by acetyl-CoA carboxylase, biotin carboxylase subunit: Terro_1741; acetyl-CoA carboxylase carboxyl transferase subunit alpha: Terro_1946; acetyl-CoA carboxylase carboxyl transferase subunit beta: Terro_4389; acetyl-CoA carboxylase biotin carboxyl carrier protein: Terro_1740.
* Phosphoenolpyruvate => Oxaloacetate. Orthophosphate + Oxaloacetate <=> H2O + Phosphoenolpyruvate + CO2 (R00345, EC 4.1.1.31). Catalysed by phosphoenolpyruvate carboxylase: Terro_0462.
* D-Fructose 1,6-bisphosphate => D-Fructose 6-phosphate. D-Fructose 1,6-bisphosphate + H2O <=> D-Fructose 6-phosphate + Orthophosphate (R00762, EC 3.1.3.11). Catalysed by fructose-1,6-bisphosphatase I: Terro_0758.
* Hydrogen peroxide => Oxygen. 2 Hydrogen peroxide <=> Oxygen + 2 H2O (R00009, EC 1.11.1.6). Catalysed by catalase: Terro_2700, Terro_3153.
* Glycine => L-Serine. 5,10-Methylenetetrahydrofolate + Glycine + H2O <=> Tetrahydrofolate + L-Serine (R00945, EC 2.1.2.1). Catalysed by glycine hydroxymethyltransferase: Terro_0231.
* D-Glycerate => 2-Phospho-D-glycerate. D-Glycerate + ATP <=> 2-Phospho-D-glycerate + ADP (R08572, EC 2.7.1.165). Catalysed by glycerate 2-kinase: Terro_0739.
* Acetate => Acetyl-CoA. ATP + Acetate + CoA <=> AMP + Diphosphate + Acetyl-CoA (R00235, EC 6.2.1.1). Catalysed by acetyl-CoA synthetase: Terro_3465.
* 10-Formyltetrahydrofolate => 5,10-Methenyltetrahydrofolate. 5,10-Methenyltetrahydrofolate + H2O <=> 10-Formyltetrahydrofolate + H+ (R01655, EC 3.5.4.9). Catalysed by methylenetetrahydrofolate dehydrogenase (NADP+) / methenyltetrahydrofolate cyclohydrolase: Terro_0985.
* 5,10-Methenyltetrahydrofolate => 5,10-Methylenetetrahydrofolate. 5,10-Methylenetetrahydrofolate + NADP+ <=> 5,10-Methenyltetrahydrofolate + NADPH (R01220, EC 1.5.1.5). Catalysed by methylenetetrahydrofolate dehydrogenase (NADP+) / methenyltetrahydrofolate cyclohydrolase: Terro_0985.
* D-Ribose 5-phosphate <=> 5-Phospho-alpha-D-ribose 1-diphosphate. ATP + D-Ribose 5-phosphate <=> AMP + 5-Phospho-alpha-D-ribose 1-diphosphate (R01049, EC 2.7.6.1). Catalysed by ribose-phosphate pyrophosphokinase: Terro_0537.
* 2-Oxoglutarate <=> L-Glutamate. L-Glutamate + NADP+ + H2O <=> 2-Oxoglutarate + Ammonia + NADPH + H+ (R00248, EC 1.4.1.3). Catalysed by glutamate dehydrogenase (NAD(P)+): Terro_2787.
* (Z)-But-2-ene-1,2,3-tricarboxylate <=> (2S,3R)-3-Hydroxybutane-1,2,3-tricarboxylate. (2S,3R)-3-Hydroxybutane-1,2,3-tricarboxylate <=> (Z)-But-2-ene-1,2,3-tricarboxylate + H2O (R04425, EC 4.2.1.99). Catalysed by aconitate hydratase A / 2-methylisocitrate dehydratase: Terro_4094.
* (S)-Malate <=> Acetyl-CoA + Glyoxylate. (S)-Malate + CoA <=> Acetyl-CoA + H2O + Glyoxylate (R00472, EC 2.3.3.9). Catalysed by malate synthase: Terro_2095.
* Pyruvate => Acetyl-CoA. Pyruvate + CoA + NAD+ <=> Acetyl-CoA + CO2 + NADH + H+ (R00209, EC 1.2.1.104). Catalysed by pyruvate dehydrogenase E1 component: Terro_1461; dihydrolipoyl dehydrogenase: Terro_0155; pyruvate dehydrogenase E2 component (dihydrolipoyllysine-residue acetyltransferase): Terro_0151.
* (S)-3-Hydroxybutanoyl-CoA <=> Acetoacetyl-CoA. (S)-3-Hydroxybutanoyl-CoA + NADP+ <=> Acetoacetyl-CoA + NADPH + H+ (R01976, EC 1.1.1.157). Catalysed by 3-hydroxybutyryl-CoA dehydrogenase: Terro_1469.
* 2-Oxoglutarate => Succinyl-CoA. 2-Oxoglutarate + CoA + NAD+ <=> Succinyl-CoA + CO2 + NADH + H+ (R08549, EC 1.2.1.105). Catalysed by 2-oxoglutarate dehydrogenase E1 component: Terro_3844; dihydrolipoyl dehydrogenase: Terro_0155.
* alpha-D-Glucose 6-phosphate <=> beta-D-Fructose 6-phosphate (R02740, EC 5.3.1.9). Catalysed by glucose-6-phosphate isomerase: Terro_1592.
* L-Serine => Ammonia + Pyruvate. L-Serine <=> Pyruvate + Ammonia (R00220, EC 4.3.1.17, 4.3.1.19). Catalysed by L-serine dehydratase: Terro_2687; threonine dehydratase: Terro_0650.
* Formate => CO2. Formate + NAD+ <=> H+ + CO2 + NADH (R00519, EC 1.17.1.9). Catalysed by formate dehydrogenase major subunit: Terro_0659.
* D-Gluconic acid => 6-Phospho-D-gluconate. ATP + D-Gluconic acid <=> ADP + 6-Phospho-D-gluconate (R01737, EC 2.7.1.12). Catalysed by gluconokinase: Terro_4199.
* Links beta-D-Glucose and D-Glucono-1,5-lactone. beta-D-Glucose + NAD+ <=> D-Glucono-1,5-lactone + NADH + H+ (R01520, EC 1.1.1.47). Catalysed by glucose 1-dehydrogenase: Terro_1806.
* D-Glucono-1,5-lactone => D-Gluconic acid. D-Glucono-1,5-lactone + H2O <=> D-Gluconic acid (R01519, EC 3.1.1.17). Catalysed by gluconolactonase: Terro_1768.
* Links beta-D-Glucose and D-Glucono-1,5-lactone. beta-D-Glucose + NADP+ <=> D-Glucono-1,5-lactone + NADPH + H+ (R01521, EC 1.1.1.47). Catalysed by glucose 1-dehydrogenase: Terro_1806.

[Modules complete in this genome]
* Cysteine biosynthesis, serine => cysteine (M00021)
* Citrate cycle, first carbon oxidation, oxaloacetate => 2-oxoglutarate (M00010)
* Glycolysis, core module involving three-carbon compounds (M00002)
* Pentose phosphate pathway (Pentose phosphate cycle) (M00004)
* PRPP biosynthesis, ribose-5P => PRPP (M00005)
* Pentose phosphate pathway, oxidative phase, glucose-6P => ribulose-5P (M00006)
* Pentose phosphate pathway, non-oxidative phase, fructose-6P => ribose-5P (M00007)
* Glycine cleavage system (M00621)
* Pentose phosphate pathway, archaea, fructose-6P => ribose-5P (M00580)
* Pyruvate oxidation, pyruvate => acetyl-CoA (M00307)
